GCA_000828055.2 (dienerlab/2026_strain_course): L-valine degradation I
Organism: an organism or community that the file does not name
19 reactions and 29 genes.

reaction | equation | compartment | EC | gene rule | PMID
L-Leucine:2-oxoglutarate aminotransferase | 2-Oxoglutarate + L-Leucine <-> L-Glutamate + 4MOP | cytosol | 2.6.1.6, 2.6.1.42 | CP010523_2_2829 or CP010523_2_3417 or CP010523_2_4799 or CP010523_2_4952 | -
L-Valine:2-oxoglutarate aminotransferase | 2-Oxoglutarate + L-Valine <-> L-Glutamate + 3-Methyl-2-oxobutanoate | cytosol | 2.6.1.6, 2.6.1.42 | CP010523_2_2829 or CP010523_2_3417 or CP010523_2_4799 or CP010523_2_4952 | -
L-Isoleucine:2-oxoglutarate aminotransferase | 2-Oxoglutarate + L-Isoleucine <-> L-Glutamate + 3MOP | cytosol | 2.6.1.6, 2.6.1.42 | CP010523_2_2829 or CP010523_2_3417 or CP010523_2_4799 or CP010523_2_4952 | -
L-3-Amino-isobutanoate:2-oxoglutarate aminotransferase | 2-Oxoglutarate + L-3-Amino-isobutyrate <-> L-Glutamate + 3-Oxo-2-methylpropanoate | cytosol | 2.6.1.22 | CP010523_2_2413 or CP010523_2_285 or CP010523_2_4124 | -
2-Methyl-3-oxopropanoate:NAD+ oxidoreductase (CoA-propanoylating) | NAD + CoA + 3-Oxo-2-methylpropanoate -> CO2 + NADH + Propionyl-CoA | cytosol | 1.2.1.27 | CP010523_2_1108 or CP010523_2_1277 or CP010523_2_2298 or CP010523_2_2304 or CP010523_2_2598 or CP010523_2_2751 or CP010523_2_2806 or CP010523_2_3358 or CP010523_2_3364 or CP010523_2_3783 or CP010523_2_3837 or CP010523_2_4123 or CP010523_2_4450 or CP010523_2_4575 | -
3-Oxopropanoate:NAD+ oxidoreductase (decarboxylating, CoA-acetylating) | H2O + NAD + CoA + 3-Oxo-2-methylpropanoate -> H+ + NADH + H2CO3 + Propionyl-CoA | cytosol | 1.2.1.27 | CP010523_2_1108 or CP010523_2_1277 or CP010523_2_2298 or CP010523_2_2304 or CP010523_2_2598 or CP010523_2_2751 or CP010523_2_2806 or CP010523_2_3358 or CP010523_2_3364 or CP010523_2_3783 or CP010523_2_3837 or CP010523_2_4123 or CP010523_2_4450 or CP010523_2_4575 | -
(S)-3-methyl-2-oxopentanoate:NAD+ 2-oxidoreductase (CoA-methylbutanoylating) | NAD + CoA + 3MOP -> CO2 + NADH + 2-Methylbutyryl-CoA | cytosol | 1.2.1.25 | CP010523_2_3636 and CP010523_2_4114 | -
3-methyl-2-oxobutanoate:NAD+ oxidoreductase (CoA-mehtylpropanoylating) | NAD + CoA + 3-Methyl-2-oxobutanoate -> CO2 + NADH + Isobutyryl-CoA | cytosol | 1.2.1.25 | CP010523_2_3636 and CP010523_2_4114 | -
4-methyl-2-oxopentanoate:NAD+ oxidoreductase (CoA-mehtylpropanoylating) | NAD + CoA + 4MOP -> CO2 + NADH + Isovaleryl-CoA | cytosol | 1.2.1.25 | CP010523_2_3636 and CP010523_2_4114 | -
(S)-3-Hydroxybutanoyl-CoA hydro-lyase | (S)-3-Hydroxybutyryl-CoA <-> H2O + Crotonyl-CoA | cytosol | 4.2.1.55 | CP010523_2_2792 | -
(3R)-3-Hydroxybutanoyl-CoA hydro-lyase | (R)-3-Hydroxybutanoyl-CoA <-> H2O + Crotonyl-CoA | cytosol | 4.2.1.55 | CP010523_2_2792 | -
rxn03874 | H2O + H+ + Crotonyl-CoA <-> 3-Hydroxybutanoyl-CoA | cytosol | 4.2.1.55 | CP010523_2_2792 | -
rxn02261 | H2O + 3-Hydroxypropanoyl-CoA -> 2 H+ + CoA + Hydracrylic acid | cytosol | 3.1.2.4 | CP010523_2_2786 | -
3-Hydroxy-2-methylpropanoyl-CoA hydrolase | H2O + 3-Hydroxyisobutyryl-CoA -> 2 H+ + CoA + 3-Hydroxyisobutyrate | cytosol | 3.1.2.4 | CP010523_2_2786 | -
(S)-3-Hydroxyisobutyryl-CoA hydro-lyase | H2O + Methacrylyl-CoA <-> (S)-3-Hydroxyisobutyryl-CoA | cytosol | 4.2.1.17 | CP010523_2_1382 or CP010523_2_2785 or CP010523_2_2786 or CP010523_2_4884 | -
(S)-3-Hydroxyisobutyryl-CoA hydrolase | H2O + (S)-3-Hydroxyisobutyryl-CoA -> H+ + CoA + 3-Hydroxyisobutyrate | cytosol | 3.1.2.4 | CP010523_2_2786 | -
3-Hydroxy-2-methylpropanoyl-CoA hydrolase | H2O + 3-Hydroxyisobutyryl-CoA -> 2 H+ + CoA + (2R)-3-hydroxy-2-methylpropanoate | cytosol | 3.1.2.4 | CP010523_2_2786 | -
3-Hydroxy-2-methylpropanoate:NAD+ oxidoreductase | NAD + (2R)-3-hydroxy-2-methylpropanoate <-> H+ + NADH + (2S)-2-methyl-3-oxopropanoate | cytosol | 1.1.1.35 | CP010523_2_1382 or CP010523_2_2784 or CP010523_2_4884 | -
(S)-Methylmalonate semialdehyde:NAD+ oxidoreductase (CoA-propanoylating) | NAD + CoA + (2S)-2-methyl-3-oxopropanoate -> CO2 + NADH + Propionyl-CoA | cytosol | 1.2.1.27 | CP010523_2_1108 or CP010523_2_1277 or CP010523_2_2298 or CP010523_2_2304 or CP010523_2_2598 or CP010523_2_2751 or CP010523_2_2806 or CP010523_2_3358 or CP010523_2_3364 or CP010523_2_3783 or CP010523_2_3837 or CP010523_2_4123 or CP010523_2_4450 or CP010523_2_4575 | -

Genes: CP010523_2_1108, CP010523_2_1277, CP010523_2_2298, CP010523_2_2304, CP010523_2_2598, CP010523_2_2751, CP010523_2_2806, CP010523_2_3358, CP010523_2_3364, CP010523_2_3783, CP010523_2_3837, CP010523_2_4123, CP010523_2_4450, CP010523_2_4575, CP010523_2_2829, CP010523_2_3417, CP010523_2_4799, CP010523_2_4952, CP010523_2_3636, CP010523_2_4114, CP010523_2_2792, CP010523_2_2786, CP010523_2_2413, CP010523_2_285, CP010523_2_4124, CP010523_2_1382, CP010523_2_2785, CP010523_2_4884, CP010523_2_2784